Model Exported from COBRA Toolbox (emilpaulitz/PCM): Phosphonate and phosphinate metabolism
Organism: an organism or community that the file does not name
3 reactions and 9 genes.

- 1-Carboxyvinyl carboxyphosphonate -> CO2, carbon dioxide + 3-(Hydrohydroxyphosphoryl)pyruvate in the chloroplast. 1-carboxyvinyl carboxyphosphonate phosphorylmutase (decarboxylating) (EC 2.7.8.23), encoded by EPI10_007087. Evidence and GPR from Uniprot or BRENDA
- 2-Phosphinomethylmalate -> 3-Phosphinomethylmalate in the chloroplast. 2-phosphinomethylmalate hydro-lyase [3-phosphinomethylmalate-forming]; (EC 4.2.1.166), encoded by lcl_SMMG02000002.1_prot_KAA3483542.1_1451 or lcl_SMMG02000009.1_prot_KAA3461105.1_1571 or lcl_SMMG02000009.1_prot_KAA3462776.1_3271 or lcl_SMMG02000009.1_prot_KAA3462777.1_3272 or lcl_SMMG02000013.1_prot_KAA3453309.1_448. Evidence and GPR from Uniprot or BRENDA
- H2O, water + alpha-D-Ribose 1,2-cyclic phosphate 5-phosphate -> D-Ribose 1,5-bisphosphate in the chloroplast. 5-phospho-alpha-D-ribose 1,2-cyclic phosphate 2-phosphohydrolase (alpha-D-ribose 1,5-bisphosphate-forming) (EC 3.1.4.55), encoded by Potri.003G040200 or Potri.011G081600 or Potri.003G036800. Evidence and GPR from Uniprot or BRENDA